One subsystem of Paenibacillus_SEED_model (davidarturolr/BCOM4102), a genome-scale metabolic model of an organism or community that the file does not name: 4 reactions and 4 genes.
The model file names no subsystems; reactions are grouped by the subsystem or pathway that their identifiers have in BiGG, VMH, KEGG or MetaCyc, so a group may be only a fragment of its pathway.

1. SN38 glucuronide glucuronosohydrolase, EC 3.2.1.31
   H2O + SN-38G ⇌ Glucuronate + SN-38  (cytosol_0)
   Genes: fig|6666666.757261.peg.554

2. 5,6-dihydro-5-fluorouracil amidohydrolase, EC 3.5.2.2
   H2O + 5-Fluorodihydrouracil ⇌ H+ + 2-Fluoro-3-ureidopropionic acid  (cytosol_0)
   Genes: fig|6666666.757261.peg.3673

3. 5 fluorouridine monophosphate diphosphate phospho alpha D ribosyl transferase, EC 2.4.2.10
   PRPP + 5-FU ⇌ PPi + 5-Fluorouridine monophosphate  (cytosol_0)
   Genes: fig|6666666.757261.peg.2010

4. 5'-deoxy-5-fluorocytidine aminohydrolase, EC 3.5.4.5
   H2O + H+ + 5'-Deoxy-5-fluorocytidine ⇌ NH3 + Doxifluridine  (cytosol_0)
   Genes: fig|6666666.757261.peg.2935

Subsystem: Drug metabolism - other enzymes